One subsystem of Path2Models BMID000000141581, a genome-scale metabolic model of Methanothermobacter thermautotrophicus (strain ATCC 29096 / DSM 1053 / JCM 10044 / NBRC 100330 / Delta H): 1 reaction and 2 genes.
The model assigns no subsystems; reactions are grouped by the KEGG pathway of their KEGG reaction, so a group may be only a fragment of its pathway. Arrows are two-way because the pipeline did not curate directions.

reaction | equation | compartment | EC | gene rule | PMID
dTDPglucose 4,6-hydro-lyase | H2O + dTDP-4-dehydro-6-deoxy-alpha-D-glucose ⇌ dTDP-alpha-D-glucose | intracellular | 4.2.1.46 | rfbB or MTH_RS01715 | -

Subsystem: Biosynthesis of vancomycin group antibiotics